Nicotinate and nicotinamide metabolism in Pirellula staleyi (strain ATCC 27377 / DSM 6068 / ICPB 4128)
Subsystem of Path2Models BMID000000140413, a genome-scale metabolic model of Pirellula staleyi (strain ATCC 27377 / DSM 6068 / ICPB 4128). It holds 15 reactions and 10 genes.
The model assigns no subsystems; reactions are grouped by the KEGG pathway of their KEGG reaction, so a group may be only a fragment of its pathway. Arrows are two-way because the pipeline did not curate directions.

1. L-aspartate:oxygen oxidoreductase, EC 1.4.3.16
   H(+) + hydrogen peroxide + Iminoaspartate ⇌ dioxygen + L-aspartate(1-)  (intracellular)
   Genes: Psta_2205

2. L-aspartate:NADP+ oxidoreductase (deaminating), EC 1.4.1.21
   H(+) + H(+) + Iminoaspartate + NADPH ⇌ L-aspartate(1-) + NADP(+)  (intracellular)
   Genes: Psta_2205

3. L-aspartate:NAD+ oxidoreductase (deaminating), EC 1.4.1.21
   H(+) + H(+) + NADH(2-) + Iminoaspartate ⇌ L-aspartate(1-) + NAD(+)  (intracellular)
   Genes: Psta_2205

4. Deamido-NAD+:L-glutamine amido-ligase (AMP-forming), EC 6.3.1.5, 6.3.5.1
   H2O + ATP + deamido-NAD(2-) + L-glutamine zwitterion ⇌ H(+) + diphosphate(3-) + AMP + NAD(+) + L-glutamate  (intracellular)
   Genes: Psta_3194

5. ATP:nicotinamide-nucleotide adenylyltransferase, EC 2.7.7.1, 2.7.7.18
   H(+) + ATP + beta-nicotinamide D-ribonucleotide ⇌ diphosphate(3-) + NAD(+)  (intracellular)
   Genes: Psta_3763

6. ATP:NAD+ 2'-phosphotransferase, EC 2.7.1.23
   H(+) + NADP(+) + ADP ⇌ ATP + NAD(+)  (intracellular)
   Genes: Psta_3969 or Psta_1306

7. NADPH:NAD+ oxidoreductase, EC 1.6.1.1, 1.6.1.2
   NADPH + NAD(+) ⇌ NADH(2-) + NADP(+)  (intracellular)
   Genes: Psta_1306 or Psta_3969

8. deamido-NAD+:ammonia ligase (AMP-forming), EC 6.3.1.5, 6.3.5.1
   H(+) + diphosphate(3-) + AMP + NAD(+) ⇌ NH4(+) + ATP + deamido-NAD(2-)  (intracellular)
   Genes: Psta_3194

9. ATP:nicotinamide-nucleotide adenylyltransferase, EC 2.7.7.1, 2.7.7.18
   H(+) + nicotinate beta-D-ribonucleotide + ATP ⇌ diphosphate(3-) + deamido-NAD(2-)  (intracellular)
   Genes: Psta_3763

10. Nicotinate-nucleotide:pyrophosphate phosphoribosyltransferase (carboxylating), EC 2.4.2.19
   2 H(+) + 5-phosphoribosyl diphosphate + quinolinate(2-) ⇌ diphosphate(3-) + CO(2) + nicotinate beta-D-ribonucleotide  (intracellular)
   Genes: Psta_3624

11. Nicotinate D-ribonucleotide phosphohydrolase, EC 3.1.3.5
   nicotinate beta-D-ribonucleotide + H2O ⇌ beta-D-ribosylnicotinate + phosphate  (intracellular)
   Genes: Psta_2815 or Psta_3952

12. Nicotinate D-ribonucleoside:orthophosphate ribosyltransferase, EC 2.4.2.1
   H(+) + nicotinate + alpha-D-ribose 1-phosphate(2-) ⇌ beta-D-ribosylnicotinate + phosphate  (intracellular)
   Genes: Psta_3240

13. glycerone phosphate:iminosuccinate alkyltransferase (cyclizing), EC 2.5.1.72
   Iminoaspartate + glycerone phosphate ⇌ 2 H2O + quinolinate(2-) + phosphate  (intracellular)
   Genes: Psta_2378

14. Nicotinamide ribonucleotide phosphohydrolase, EC 3.1.3.5
   H2O + beta-nicotinamide D-ribonucleotide ⇌ beta-nicotinamide D-riboside + phosphate  (intracellular)
   Genes: Psta_2815 or Psta_3952

15. N-Ribosylnicotinamide:orthophosphate ribosyltransferase, EC 2.4.2.1
   H(+) + nicotinamide + alpha-D-ribose 1-phosphate(2-) ⇌ beta-nicotinamide D-riboside + phosphate  (intracellular)
   Genes: Psta_3240